Monoterpenoid biosynthesis in Methanoregula boonei (strain 6A8)
Subsystem of Path2Models BMID000000141248, a genome-scale metabolic model of Methanoregula boonei (strain 6A8). It holds 2 reactions.
The model assigns no subsystems; reactions are grouped by the KEGG pathway of their KEGG reaction, so a group may be only a fragment of its pathway. Arrows are two-way because the pipeline did not curate directions.

1. geranyl-diphosphate diphosphate-lyase [(3S)-linalool-forming], EC 4.2.3.-, 4.2.3.25
   Geranyl diphosphate + H2O <-> diphosphate(3-) + (S)-linalool  (intracellular)

2. geranyl-diphosphate diphosphate-lyase [(3R)-linalool-forming], EC 4.2.3.26
   Geranyl diphosphate + H2O <-> diphosphate(3-) + (R)-linalool  (intracellular)